A KEGG organism pathway
Organism: Staphylococcus aureus 08BA02176 (LA-MRSA) (Prokaryotes > Bacteria > Bacilli > Staphylococcus)
Projected from a reference pathway through KEGG orthologs, so not all of it need apply to this organism.

[Interactions and regulation (reference wiring, genes placed by orthology)]
Key: -> activation, -| inhibition, => induced expression, =| repressed expression, --- binding, -+- dissociation, ..> indirect effect, -/- lost interaction, ... state change.
Orthophosphate is linked to the complex of C248_1425 [pstB] + C248_1426 [pstA] + C248_1427 [pstC] + C248_1428 [pstS] (relation type not given)
Orthophosphoric monoester is linked to the complex of C248_0131 [phnC] + C248_0129 [phnE]/C248_0130 [phnE] + C248_0132 [phnD] (relation type not given)
Teichoic acid is linked to the complex of tagH/C248_1943 [tagH] + tagG/C248_1942 [tagG] (relation type not given)
Hemine is linked to the complex of C248_2404 [hrtA] + C248_2405 [hrtB] (relation type not given)
Spermidine/Putrescine is linked to the complex of C248_1126 [potA] + C248_1127 [potB] + C248_1128 [potC] + C248_1129 [potD] (relation type not given)
Molybdate is linked to the complex of modC + modB + modA (relation type not given)
L-Cystine is linked to the complex of C248_2457 [tcyC] + C248_2458 [tcyB] + C248_2459 [tcyA] (relation type not given)
Bacitracin is linked to the complex of vraD + vraE (relation type not given)
L-Arginine/L-Lysine/L-Histidine is linked to the complex of C248_1902 [artQ] + glnQ (relation type not given)
Maltose/Maltodextrin is linked to C248_0197 [msmX] (relation type not given)
Betaine/Choline/L-Proline is linked to the complex of opuCA/C248_0807 [opuA] + opuCD/opuCB/C248_0808 [opuC] + opuCC/C248_0808 [opuC] (relation type not given)
Galactose oligosaccharide/Cyclomaltodextrin/Maltodextrin is linked to the complex of C248_0197 [msmX] + C248_0200 [ganQ] + C248_0199 [ganP] + C248_0198 [cycB] (relation type not given)
Bacitracin is linked to the complex of C248_2690 [braD] + C248_2689 [braE] (relation type not given)
Colistin sulfate/Polymyxin B is linked to the complex of C248_0745 [vraF] + C248_0746 [vraG] (relation type not given)
Melibiose/Raffinose/Isomaltotriose is linked to C248_0197 [msmX] (relation type not given)
Mannitol/D-Sorbitol is linked to C248_0197 [msmX] (relation type not given)
D-Methionine is linked to the complex of C248_0511 [metN]/C248_0906 [metN] + C248_0512 [metI]/C248_0907 [metI] + C248_0513 [metQ]/C248_0908 [metQ] (relation type not given)
Sucrose/Maltose/alpha,alpha-Trehalose is linked to C248_0197 [msmX] (relation type not given)
Oligopeptide is linked to the complex of oppF/oppF2 + oppD/oppD2 + oppC/oppC2 + oppB/oppB1 + oppA/C248_1013 [oppA] (relation type not given)
Nickel(2+) is linked to the complex of opp-1F + opp-1D + opp-1C + opp-1B + opp-1A (relation type not given)
Cellobiose is linked to C248_0197 [msmX] (relation type not given)
alpha-1,5-L-Arabinobiose/alpha-1,5-L-Arabinotriose/alpha-1,5-L-Arabinotetraose is linked to C248_0197 [msmX] (relation type not given)
Chitobiose is linked to C248_0197 [msmX] (relation type not given)
Fe(III)dicitrate is linked to the complex of C248_2214 [fecB] + C248_2213 [fecC] + C248_2212 [fecD] (relation type not given)
Manganese is linked to the complex of C248_0715 [mntA] + C248_0714 [mntB] + C248_0713 [mntC] (relation type not given)
D-Glucose/D-Mannose is linked to C248_0197 [msmX] (relation type not given)
Zinc cation is linked to the complex of mreA + mreB + C248_2453 [znuA] (relation type not given)
Biotin is linked to C248_2320 [bioY] (relation type not given)
Biotin is linked to the complex of C248_2256 [ecfT]/C248_1101 [ecfT] + C248_2258 [ecfA1] + C248_2320 [bioY] + C248_2257 [ecfA2] (relation type not given)

[Genes]
modA (C248_2317): putative molybdate-binding lipoprotein precursor [K02020]
modB (C248_2316): putative molybdenum transport system permease protein [K02018]
modC (C248_2315): putative molybdenum transport ATP-binding protein [K02017; EC 7.3.2.5]
C248_1129: ABC transporter extracellular binding protein [K11069]
C248_1128: putative ABC transport system permease protein [K11070]
C248_1127: putative ABC transport system permease protein [K11071]
C248_1126: putative ABC transport ATP-binding protein [K11072; EC 7.6.2.11]
C248_0808: ABC transporter permease protein [K05845, K05846]
opuCC (C248_2496): putative glycine betaine/carnitine/choline-binding lipoprotein precursor [K05845]
opuCD (C248_2495): putative glycine betaine/carnitine/choline transport system permease protein [K05846]
opuCB (C248_2497): putative glycine betaine/carnitine/choline transport system permease protein [K05846]
C248_0807: ABC transporter ATP-binding protein [K05847; EC 7.6.2.9]
opuCA (C248_2498): putative glycine betaine/carnitine/choline transport ATP-binding protein [K05847; EC 7.6.2.9]
C248_0197: putative ABC transporter, ATP-binding protein [K10112; EC 7.5.2.-]
C248_0198: putative extracellular sugar-binding lipoprotein [K15770]
C248_0199: putative sugar transport system permease [K15771]
C248_0200: putative sugar transport system permease [K15772]
rbsD (C248_0259): RbsD / FucU transport protein family [K06726; EC 5.4.99.62]
C248_1428: phosphate-binding lipoprotein [K02040]
C248_1427: ABC transporter permease protein [K02037]
C248_1426: ABC transporter permease protein [K02038]
C248_1425: ABC transporter ATP-binding protein [K02036; EC 7.3.2.1]
C248_0132: putative lipoprotein [K02044]
C248_0129: binding-protein-dependent transport systems membrane component [K02042]
C248_0130: binding-protein-dependent transport system membrane component [K02042]
C248_0131: putative ABC transport ATP-binding protein [K02041; EC 7.3.2.2]
C248_2459: extracellular solute-binding lipoprotein [K02424]
C248_2458: transport system membrane protein [K10009]
C248_2457: ABC transporter ATP-binding protein [K10010; EC 7.4.2.1]
C248_1902: putative extracellular glutamine-binding protein [K17077, K23059]
glnQ (C248_1901): glutamine transport ATP-binding protein [K23060; EC 7.4.2.1]
C248_0513: putative lipoprotein [K02073]
C248_0908: putative lipoprotein [K02073]
C248_0512: putative transport system membrane protein [K02072]
C248_0907: ABC transporter permease protein [K02072]
C248_0511: ABC transporter ATP-binding protein [K02071]
C248_0906: ABC transporter ATP-binding protein [K02071]
C248_1013: transport system extracellular binding lipoprotein [K15580]
oppA (C248_1018): Oligopeptide ABC transporter [K15580]
oppB (C248_1014): nickel ABC transporter [K15581]
oppB1 (C248_1009): nickel ABC transporter [K15581]
oppC (C248_1010): putative oligopeptide transport system permease protein [K15582]
oppC2 (C248_1015): putative oligopeptide transport system permease protein [K15582]
oppD (C248_1011): Peptide/nickel transport system ATP-binding protein [K15583]
oppD2 (C248_1016): Peptide/nickel transport system ATP-binding protein [K15583]
oppF (C248_1012): Oligopeptide transport system ATP-binding protein [K10823]
oppF2 (C248_1017): Oligopeptide transport system ATP-binding protein [K10823]
opp-1A (C248_2517): oligopeptide transporter putative substrate binding domain protein [K15584]
opp-1B (C248_2516): oligopeptide transporter putative membrane permease [K15585]
opp-1C (C248_2515): oligopeptide transporter putative membrane permease [K15586]
opp-1D (C248_2514): oligopeptide transporter putative ATPase domain protein [K15587; EC 7.2.2.11]
opp-1F (C248_2513): oligopeptide transporter putative ATPase domain protein [K10824; EC 7.2.2.11]
C248_2214: putative transport system binding lipoprotein [K23181]
C248_2212: FecCD transport family protein [K23182]
C248_2213: FecCD transport family protein [K23183]
C248_0713: ABC transporter extracellular binding protein [K19975]
C248_0714: ABC transporter permease protein [K19976]
C248_0715: ABC transporter ATP-binding protein [K19973; EC 7.2.2.5]
C248_2453: putative solute binding lipoprotein [K09815]
mreB (C248_1598): ABC transporter permease protein [K09816]
mreA (C248_1599): ABC transporter ATP-binding protein [K09817; EC 7.2.2.20]
C248_2320: BioY family protein [K03523]
C248_2256: putative cobalt transport protein [K16785]
C248_1101: putative cobalt transport protein [K16785]
C248_2258: ABC transporter ATP-binding protein [K16786; EC 7.-.-.-]
C248_2257: ABC transporter ATP-binding protein [K16787; EC 7.-.-.-]
tagG (C248_0720): teichoic acid ABC transporter permease protein [K09692]
C248_1942: putative membrane protein [K09692]
tagH (C248_0719): teichoic acid ABC transporter ATP-binding protein [K09693; EC 7.5.2.4]
C248_1943: putative membrane protein [K09693; EC 7.5.2.4]
C248_2405: putative permease protein [K09813]
C248_2404: ABC transporter ATP-binding protein [K09814; EC 7.6.2.-]
vraE (C248_2768): ABC transporter permease protein [K11632]
vraD (C248_2767): ABC transporter ATP-binding protein [K11631]
C248_2689: putative membrane protein [K19084]
C248_2690: ABC transporter ATP-binding protein [K19083]
C248_0746: putative ABC transporter permease [K19080]
C248_0745: putative ABC transporter protein [K19079]
C248_2478: ABC transporter ATP-binding protein [K14698; EC 7.-.-.-]
C248_2477: ABC transporter ATP-binding protein [K14699; EC 7.-.-.-]
C248_0725: ABC transporter ATP-binding protein [K18104; EC 7.6.2.2]
C248_0770: ABC transporter ATP-binding protein [K16012]
C248_0769: ABC transporter ATP-binding protein [K16013]
C248_1698: Putative ABC transporter ATP-binding protein [K19349]

This pathway is ABC transporters - Staphylococcus aureus 08BA02176 (LA-MRSA).
KEGG pathway saub02010
Class: Environmental Information Processing > Membrane transport
